formaldehyde assimilation II (assimilatory RuMP Cycle) in an organism or community that the file does not name
Subsystem of GCF_000203855.3_ASM20385v3_genomic (zimmmermann-kogadeeva-group/GEMsembler), a genome-scale metabolic model of an organism or community that the file does not name. It holds 34 reactions and 9 genes.

1. D-Fructose 1-phosphate D-glyceraldehyde-3-phosphate-lyase (rxn01870_c0), EC 4.1.2.13, 4.1.2.7
   D-fructose-1-phosphate <-> Glycerone-phosphate + D-Glyceraldehyde  (cytosol)
   Genes: NC_004567.2_301990_302832
   KEGG R02568; MetaNetX MNXR99460

2. D-fructose-1,6-bisphosphate D-glyceraldehyde-3-phosphate-lyase (glycerone-phosphate-forming) (rxn00786_c0), EC 4.1.2.13, 4.1.2.7
   D-fructose-1,6-bisphosphate <-> Glycerone-phosphate + Glyceraldehyde3-phosphate  (cytosol)
   Genes: NC_004567.2_301990_302832
   KEGG R01068; MetaNetX MNXR99459

3. Sedoheptulose 1,7-bisphosphate D-glyceraldehyde-3-phosphate-lyase (rxn01334_c0), EC 4.1.2.13, 4.1.2.7
   Sedoheptulose 1,7-bisphosphate <-> Glycerone-phosphate + D-Erythrose4-phosphate  (cytosol)
   Genes: NC_004567.2_301990_302832
   KEGG R01829; MetaNetX MNXR99461

4. beta-D-fructose-1,6-bisphosphate D-glyceraldehyde-3-phosphate-lyase (glycerone-phosphate-forming) (rxn15116_c0), EC 4.1.2.13, 4.1.2.7
   1,6-di-O-phosphonato-beta-D-fructofuranose <-> Glycerone-phosphate + Glyceraldehyde3-phosphate  (cytosol)
   Genes: NC_004567.2_301990_302832

5. D-Fructose 6-phosphate:D-glyceraldehyde-3-phosphate glycolaldehyde transferase (rxn00785_c0), EC 2.2.1.1
   D-fructose-6-phosphate + Glyceraldehyde3-phosphate <-> D-Xylulose5-phosphate + D-Erythrose4-phosphate  (cytosol)
   Genes: NC_004567.2_3158579_3156606 or NC_004567.2_984614_986557 or NC_004567.2_2805879_2803942
   KEGG R01067; MetaNetX MNXR106812

6. D-Ribulose-5-phosphate 3-epimerase (rxn01116_c0), EC 5.1.3.1
   D-Ribulose5-phosphate <-> D-Xylulose5-phosphate  (cytosol)
   Genes: NC_004567.2_1476334_1476969
   KEGG R01529; MetaNetX MNXR104083

7. Sedoheptulose-7-phosphate:D-glyceraldehyde-3-phosphate glycolaldehyde transferase (rxn01200_c0), EC 2.2.1.1
   Glyceraldehyde3-phosphate + Sedoheptulose7-phosphate <-> ribose-5-phosphate + D-Xylulose5-phosphate  (cytosol)
   Genes: NC_004567.2_3158579_3156606 or NC_004567.2_984614_986557 or NC_004567.2_2805879_2803942
   MetaNetX MNXR107105

8. D-ribose-5-phosphate aldose-ketose-isomerase (rxn00777_c0), EC 5.3.1.6
   ribose-5-phosphate <-> D-Ribulose5-phosphate  (cytosol)
   Genes: NC_004567.2_574771_574112
   MetaNetX MNXR106809

9. D-ribose-5-phosphate aldose-ketose-isomerase (rxn15114_c0), EC 5.3.1.6
   alpha-D-Ribose 5-phosphate <-> D-Ribulose5-phosphate  (cytosol)
   Genes: NC_004567.2_574771_574112

10. sedoheptulose-7-phosphate:D-glyceraldehyde-3-phosphate glycolaldehydetransferase (rxn04443_c0), EC 2.2.1.1
   ribose-5-phosphate + Aminofructose 6-phosphate <-> Sedoheptulose7-phosphate + Iminoerythrose 4-phosphate  (cytosol)
   Genes: NC_004567.2_3158579_3156606 or NC_004567.2_984614_986557 or NC_004567.2_2805879_2803942
   MetaNetX MNXR110376

11. sedoheptulose-7-phosphate:D-glyceraldehyde-3-phosphate glyceronetransferase (rxn01333_c0), EC 2.2.1.2
   Glyceraldehyde3-phosphate + Sedoheptulose7-phosphate <-> D-fructose-6-phosphate + D-Erythrose4-phosphate  (cytosol)
   Genes: NC_004567.2_3159262_3158627
   KEGG R08575; MetaNetX MNXR112107

12. ATP:D-fructose-6-phosphate 1-phosphotransferase (rxn00545_c0), EC 2.7.1.11
   ATP + D-fructose-6-phosphate -> H+ + ADP + D-fructose-1,6-bisphosphate  (cytosol)
   Genes: NC_004567.2_1714614_1713658
   KEGG R00756; MetaNetX MNXR106666

13. CTP:D-fructose-6-phosphate 1-phosphotransferase (rxn00554_c0), EC 2.7.1.11
   CTP + D-fructose-6-phosphate -> H+ + CDP + D-fructose-1,6-bisphosphate  (cytosol)
   Genes: NC_004567.2_1714614_1713658
   KEGG R00767; MetaNetX MNXR106674

14. UTP:D-fructose-6-phosphate 1-phosphotransferase (rxn00556_c0), EC 2.7.1.11
   UTP + D-fructose-6-phosphate -> H+ + UDP + D-fructose-1,6-bisphosphate  (cytosol)
   Genes: NC_004567.2_1714614_1713658
   KEGG R00769; MetaNetX MNXR106676

15. ITP:D-fructose-6-phosphate 1-phosphotransferase (rxn00557_c0), EC 2.7.1.11
   ITP + D-fructose-6-phosphate -> H+ + IDP + D-fructose-1,6-bisphosphate  (cytosol)
   Genes: NC_004567.2_1714614_1713658
   KEGG R00770; MetaNetX MNXR106677

16. beta-D-Fructose 6-phosphate:D-glyceraldehyde-3-phosphate glycolaldehyde transferase (rxn15271_c0), EC 2.2.1.1
   Glyceraldehyde3-phosphate + 6-O-phosphonato-beta-D-fructofuranose <-> D-Xylulose5-phosphate + D-Erythrose4-phosphate  (cytosol)
   Genes: NC_004567.2_3158579_3156606 or NC_004567.2_984614_986557 or NC_004567.2_2805879_2803942

17. D-xylulose-5-phosphate:thiamin diphosphate glycolaldehydetransferase (rxn04676_c0), EC 2.2.1.1
   TPP + D-Xylulose5-phosphate <-> Glyceraldehyde3-phosphate + 2-(1,2-Dihydroxyethyl)-TPP  (cytosol)
   Genes: NC_004567.2_3158579_3156606 or NC_004567.2_984614_986557 or NC_004567.2_2805879_2803942
   KEGG R06861; MetaNetX MNXR110598

18. Sedoheptulose-7-phosphate:D-glyceraldehyde-3-phosphate glycolaldehyde transferase (rxn15228_c0), EC 2.2.1.1
   Glyceraldehyde3-phosphate + Sedoheptulose7-phosphate <-> D-Xylulose5-phosphate + alpha-D-Ribose 5-phosphate  (cytosol)
   Genes: NC_004567.2_3158579_3156606 or NC_004567.2_984614_986557 or NC_004567.2_2805879_2803942

19. sedoheptulose-7-phosphate:D-glyceraldehyde-3-phosphate glycolaldehydetransferase (rxn15630_c0), EC 2.2.1.1
   Aminofructose 6-phosphate + alpha-D-Ribose 5-phosphate <-> Sedoheptulose7-phosphate + Iminoerythrose 4-phosphate  (cytosol)
   Genes: NC_004567.2_3158579_3156606 or NC_004567.2_984614_986557 or NC_004567.2_2805879_2803942

20. ATP:Sedoheptulose 7-phosphate 1-phosphotransferase (rxn01343_c0), EC 2.7.1.11
   ATP + Sedoheptulose7-phosphate -> H+ + ADP + Sedoheptulose 1,7-bisphosphate  (cytosol)
   Genes: NC_004567.2_1714614_1713658
   KEGG R01843; MetaNetX MNXR102510

21. CTP:Sedoheptulose 7-phosphate 1-phosphotransferase (rxn01346_c0), EC 2.7.1.11
   CTP + Sedoheptulose7-phosphate -> H+ + CDP + Sedoheptulose 1,7-bisphosphate  (cytosol)
   Genes: NC_004567.2_1714614_1713658

22. UTP:Sedoheptulose 7-phosphate 1-phosphotransferase (rxn01347_c0), EC 2.7.1.11
   UTP + Sedoheptulose7-phosphate -> H+ + UDP + Sedoheptulose 1,7-bisphosphate  (cytosol)
   Genes: NC_004567.2_1714614_1713658

23. ITP:Sedoheptulose 7-phosphate 1-phosphotransferase (rxn01348_c0), EC 2.7.1.11
   ITP + Sedoheptulose7-phosphate -> H+ + IDP + Sedoheptulose 1,7-bisphosphate  (cytosol)
   Genes: NC_004567.2_1714614_1713658

24. D-Sedoheptulose-7-phosphate:thiamin diphosphate glycolaldehydetransferase (rxn04678_c0), EC 2.2.1.1
   TPP + Sedoheptulose7-phosphate <-> ribose-5-phosphate + 2-(1,2-Dihydroxyethyl)-TPP  (cytosol)
   Genes: NC_004567.2_3158579_3156606 or NC_004567.2_984614_986557 or NC_004567.2_2805879_2803942
   MetaNetX MNXR110600

25. D-Sedoheptulose-7-phosphate:thiamin diphosphate glycolaldehydetransferase (rxn15640_c0), EC 2.2.1.1
   TPP + Sedoheptulose7-phosphate <-> 2-(1,2-Dihydroxyethyl)-TPP + alpha-D-Ribose 5-phosphate  (cytosol)
   Genes: NC_004567.2_3158579_3156606 or NC_004567.2_984614_986557 or NC_004567.2_2805879_2803942

26. ATP:D-tagatose-6-phosphate 1-phosphotransferase (rxn02314_c0), EC 2.7.1.11
   ATP + D-Tagatose 6-phosphate -> H+ + ADP + D-Tagatose 1,6-biphosphate  (cytosol)
   Genes: NC_004567.2_1714614_1713658 or NC_004567.2_1888846_1889754
   KEGG R03236; MetaNetX MNXR102509

27. CTP:D-Tagatose 6-phosphate 1-phosphotransferase (rxn02315_c0), EC 2.7.1.11
   CTP + D-Tagatose 6-phosphate -> H+ + CDP + D-Tagatose 1,6-biphosphate  (cytosol)
   Genes: NC_004567.2_1714614_1713658
   KEGG R03237; MetaNetX MNXR108039

28. UTP:D-Tagatose 6-phosphate 1-phosphotransferase (rxn02316_c0), EC 2.7.1.11
   UTP + D-Tagatose 6-phosphate -> H+ + UDP + D-Tagatose 1,6-biphosphate  (cytosol)
   Genes: NC_004567.2_1714614_1713658
   KEGG R03238; MetaNetX MNXR108040

29. ITP:D-Tagatose 6-phosphate 1-phosphotransferase (rxn02317_c0), EC 2.7.1.11
   ITP + D-Tagatose 6-phosphate -> H+ + IDP + D-Tagatose 1,6-biphosphate  (cytosol)
   Genes: NC_004567.2_1714614_1713658
   KEGG R03239; MetaNetX MNXR108041

30. CTP:D-fructose-6-phosphate 1-phosphotransferase (rxn15063_c0), EC 2.7.1.11
   CTP + 6-O-phosphonato-beta-D-fructofuranose -> H+ + CDP + 1,6-di-O-phosphonato-beta-D-fructofuranose  (cytosol)
   Genes: NC_004567.2_1714614_1713658

31. UTP:D-fructose-6-phosphate 1-phosphotransferase (rxn15065_c0), EC 2.7.1.11
   UTP + 6-O-phosphonato-beta-D-fructofuranose -> H+ + UDP + 1,6-di-O-phosphonato-beta-D-fructofuranose  (cytosol)
   Genes: NC_004567.2_1714614_1713658

32. ITP:D-fructose-6-phosphate 1-phosphotransferase (rxn15066_c0), EC 2.7.1.11
   ITP + 6-O-phosphonato-beta-D-fructofuranose -> H+ + IDP + 1,6-di-O-phosphonato-beta-D-fructofuranose  (cytosol)
   Genes: NC_004567.2_1714614_1713658

33. ATP:D-fructose-6-phosphate 1-phosphotransferase (rxn15493_c0), EC 2.7.1.11
   ATP + 6-O-phosphonato-beta-D-fructofuranose -> H+ + ADP + 1,6-di-O-phosphonato-beta-D-fructofuranose  (cytosol)
   Genes: NC_004567.2_1714614_1713658

34. Ribulose Phosphate 3 Epimerase (rxn33862_c0), EC 5.1.3.1
   L-ribulose-5-phosphate <-> L-Xylulose 5-phosphate  (cytosol)
   Genes: NC_004567.2_1476334_1476969